Starch and sucrose metabolism in Geobacillus sp. GHH01
Subsystem of Path2Models BMID000000142186, a genome-scale metabolic model of Geobacillus sp. GHH01. It holds 26 reactions and 28 genes.
The model assigns no subsystems; reactions are grouped by the KEGG pathway of their KEGG reaction, so a group may be only a fragment of its pathway. Arrows are two-way because the pipeline did not curate directions.

1. alpha-D-Glucose 6-phosphate ketol-isomerase (MNXR35757_i), EC 5.3.1.9
   beta-D-fructofuranose 6-phosphate(2-) <-> alpha-D-glucose 6-phosphate(2-)  (intracellular)
   Genes: GHH_c30060
   KEGG R02740

2. alpha-D-Glucose 1-phosphate 1,6-phosphomutase (MNXR34277_i), EC 5.4.2.10, 5.4.2.2, 5.4.2.5, 5.4.2.6, 5.4.2.8
   alpha-D-glucose 6-phosphate(2-) <-> alpha-D-glucose 1-phosphate(2-)  (intracellular)
   Genes: GHH_c03840 or GHH_c05500
   KEGG R00959

3. UTP:alpha-D-glucose-1-phosphate uridylyltransferase (MNXR37123_i), EC 2.7.7.9
   H(+) + diphosphate(3-) + UDP-D-glucose(2-) <-> H(+) + UTP (3-) + alpha-D-glucose 1-phosphate(2-)  (intracellular)
   Genes: GHH_c33370 or GHH_c34100
   KEGG R00289

4. ATP:alpha-D-glucose-1-phosphate adenylyltransferase (MNXR33815_i), EC 2.7.7.27
   H(+) + ATP + alpha-D-glucose 1-phosphate(2-) <-> diphosphate(3-) + ADP-D-glucose  (intracellular)
   Genes: GHH_c29580 or GHH_c29590
   KEGG R00948

5. ADP-glucose:1,4-alpha-D-glucan 4-alpha-D-glucosyltransferase (MNXR59368_i), EC 2.4.1.21
   linear maltodextrin + ADP <-> ADP-D-glucose + linear maltodextrin  (intracellular)
   Genes: GHH_c29570
   KEGG R02421, R06049

6. 1,4-alpha-D-Glucan:1,4-alpha-D-glucan 6-alpha-D-(1,4-alpha-D-glucano)-transferase (MNXR59322_i), EC 2.4.1.18
   linear maltodextrin <-> starch  (intracellular)
   Genes: GHH_c29600
   KEGG R02110, R06186

7. 1,4-alpha-D-Glucan glucanohydrolase (MNXR14946_i), EC 3.2.1.1
   starch <-> starch + H2O  (intracellular)
   Genes: GHH_c06590 or GHH_c32550 or GHH_c32570
   KEGG R02108, R06209

8. 1,4-alpha-D-Glucan:orthophosphate alpha-D-glucosyltransferase (MNXR59323_i), EC 2.4.1.1
   linear maltodextrin + alpha-D-glucose 1-phosphate(2-) <-> starch + phosphate  (intracellular)
   Genes: GHH_c29560
   KEGG R02111, R06185

9. 1,4-alpha-D-Glucan:1,4-alpha-D-glucan 4-alpha-D-glycosyltransferase (MNXR59801_i), EC 2.4.1.25
   maltose <-> D-glucopyranose + linear maltodextrin  (intracellular)
   Genes: GHH_c05670
   KEGG R05196, R06069

10. alpha,alpha-Trehalose-6-phosphate phosphoglucohydrolase (MNXR55962_i), EC 3.2.1.122, 3.2.1.93
   H2O + alpha,alpha-trehalose 6-phosphate(2-) <-> D-glucopyranose + beta-D-glucose 6-phosphate(2-)  (intracellular)
   Genes: GHH_c17810
   KEGG R00837, R06113

11. ATP:alpha-D-glucose 6-phosphotransferase (MNXR14890_i), EC 2.7.1.1, 2.7.1.2
   H(+) + alpha-D-glucose 6-phosphate(2-) + ADP <-> ATP + alpha-D-glucose  (intracellular)
   Genes: GHH_c25190
   KEGG R01786

12. sucrose alpha-glucohydrolase (MNXR11052_i), EC 3.2.1.20, 3.2.1.21, 3.2.1.22, 3.2.1.26, 3.2.1.48
   sucrose + H2O <-> beta-D-fructofuranose + alpha-D-glucose  (intracellular)
   Genes: GHH_c05670 or GHH_c35320
   KEGG R00802, R06088

13. D-Glucoside glucohydrolase (MNXR59493_i), EC 3.2.1.21
   H2O + D-glucoside <-> a primary alcohol + alpha-D-glucose  (intracellular)
   Genes: GHH_c33750
   KEGG R03527

14. maltose glucohydrolase (MNXR14508_i), EC 3.2.1.20
   maltose + H2O <-> 2 alpha-D-glucose  (intracellular)
   Genes: GHH_c05670
   KEGG R00028, R06084

15. alpha-D-Glucose 6-phosphate phosphohydrolase (MNXR14892_i), EC 3.1.3.9
   H2O + alpha-D-glucose 6-phosphate(2-) <-> phosphate + alpha-D-glucose  (intracellular)
   Genes: GHH_c25190
   KEGG R01788

16. ATP:D-fructose 6-phosphotransferase (MNXR35952_i), EC 2.7.1.1, 2.7.1.4
   H(+) + ADP + beta-D-fructofuranose 6-phosphate(2-) <-> beta-D-fructofuranose + ATP  (intracellular)
   Genes: GHH_c32830
   KEGG R00760, R00867

17. Sucrose 6-phosphate fructohydrolase (MNXR57585_i), EC 3.2.1.26, 3.2.1.-
   H2O + Sucrose 6-phosphate <-> beta-D-fructofuranose + alpha-D-glucose 6-phosphate(2-)  (intracellular)
   Genes: GHH_c35320
   KEGG R03921

18. UDP-glucose:NAD+ 6-oxidoreductase (MNXR24865_i), EC 1.1.1.22
   H2O + UDP-D-glucose(2-) + 2 NAD(+) <-> 3 H(+) + 2 NADH(2-) + UDP-alpha-D-glucuronate(3-)  (intracellular)
   Genes: GHH_c07840 or GHH_c33260
   KEGG R00286

19. UDP-glucuronate 4-epimerase (MNXR5459_i), EC 5.1.3.6
   UDP-alpha-D-galacturonate <-> UDP-alpha-D-glucuronate(3-)  (intracellular)
   Genes: GHH_c27590
   KEGG R01385

20. protein-Npi-phospho-L-histidine:sugar phosphotransferase (MNXR59190_i), EC 2.7.1.69
   2 H(+) + Sucrose 6-phosphate + Protein histidine <-> sucrose + Protein N(pi)-phospho-L-histidine  (intracellular)
   Genes: GHH_c35330
   KEGG R00811

21. R02780 (MNXR15148_i), EC 2.7.1.69
   2 H(+) + alpha,alpha-trehalose 6-phosphate(2-) + Protein histidine <-> alpha,alpha-trehalose + Protein N(pi)-phospho-L-histidine  (intracellular)
   Genes: GHH_c17820 or GHH_c35350
   KEGG R02780, R06229

22. Protein-N(pai)-phosphohistidine:sugar N(pai)-phosphotransferase (MNXR15560_i), EC 2.7.1.69
   2 H(+) + maltose 6'-phosphate(2-) + Protein histidine <-> maltose + Protein N(pi)-phospho-L-histidine  (intracellular)
   Genes: GHH_c35350
   KEGG R04111, R06236

23. 1,4-beta-D-Glucan glucohydrolase (MNXR35780_i), EC 3.2.1.21
   H2O + Cellulose <-> beta-D-glucose + Cellulose  (intracellular)
   Genes: GHH_c33750
   KEGG R02887, R06077

24. cellobiose glucohydrolase (MNXR14507_i), EC 3.2.1.21
   H2O + cellobiose <-> 2 beta-D-glucose  (intracellular)
   Genes: GHH_c33750
   KEGG R00026

25. 1,4-(1,3;1,4)-beta-D-Glucan 4-glucanohydrolase (MNXR35779_i), EC 3.2.1.4, 3.2.1.91
   H2O + Cellulose <-> cellobiose + Cellulose  (intracellular)
   Genes: GHH_c27950
   KEGG R02886

26. D-xylose xylohydrolase (MNXR14817_i), EC 3.2.1.37
   H2O + 1,4-beta-D-Xylan <-> D-xylose + 1,4-beta-D-Xylan  (intracellular)
   Genes: GHH_c19190 or GHH_c19350
   KEGG R01433, R06203